Starch and sucrose metabolism in Homo sapiens
Subsystem of 786_O_Zielinski_2017_core (PhysiCelldFBA/dfba_sbml_models), a genome-scale metabolic model of Homo sapiens. It holds 3 reactions and 5 genes.
The model file names no subsystems; reactions are grouped by the subsystem or pathway that their identifiers have in BiGG, VMH, KEGG or MetaCyc, so a group may be only a fragment of its pathway.

1. glycogenin self-glucosylation
   Tyr-194 of apo-glycogenin protein (primer for glycogen synthesis) + 8 UDPglucose -> primed glycogenin (glycogenin-8[1,4-Glc]) + 8 H+ + 8 UDP  (cytosol)
   Genes: (GYG1 and GYS2) or (GYG2 and GYS1) or (GYG1 and GYS1) or (GYG2 and GYS2)

2. glycogen synthase (ggn -> glygn1)
   primed glycogenin (glycogenin-8[1,4-Glc]) + 3 UDPglucose -> glycogen, structure 1 (glycogenin-11[1,4-Glc]) + 3 H+ + 3 UDP  (cytosol)
   Genes: (GYG1 and GYS2) or (GYG2 and GYS2) or (GYG1 and GYS1) or (GYG2 and GYS1)

3. 1,4-alpha-glucan branching enzyme (glygn1 -> glygn2)
   glycogen, structure 1 (glycogenin-11[1,4-Glc]) -> glycogen, structure 2 (glycogenin-1,6-{7[1,4-Glc], 4[1,4-Glc]})  (cytosol)
   Genes: GBE1